2016_01_26_model (marichards/methanococcus): Folate Biosynthesis
Organism: an organism or community that the file does not name
6 reactions and 3 genes.

1. GTP 7,8-8,9-dihydrolase (rxn00302[c0]), EC 3.5.4.16
   H2O + GTP -> Formamidopyrimidine nucleoside triphosphate  (cytosol)
   Genes: mmp0034

2. Formamidopyrimidine nucleoside triphosphate 7,8-8,9-dihydrolase (rxn03419[c0]), EC 3.5.4.16
   H2O + Formamidopyrimidine nucleoside triphosphate <-> H+ + 2,5-Diaminopyrimidine nucleoside triphosphate + Formate  (cytosol)
   Genes: mmp0034

3. GTP 7,8-8,9-dihydrolase (rxn03421[c0]), EC 3.5.4.16, 6.-.-.-
   2,5-Diaminopyrimidine nucleoside triphosphate <-> 2,5-Diamino-6-(5'-triphosphoryl-3',4'-trihydroxy-2'-oxopentyl)- amino-4-oxopyrimidine  (cytosol)
   Genes: mmp0034

4. 2-Amino-4-hydroxy-6-(erythro-1,2,3-trihydroxypropyl) (rxn03174[c0]), EC 3.5.4.16
   2,5-Diamino-6-(5'-triphosphoryl-3',4'-trihydroxy-2'-oxopentyl)- amino-4-oxopyrimidine -> H2O + 7,8-Dihydroneopterin 3'-triphosphate  (cytosol)
   Genes: mmp0034

5. GTP 7,8-8,9-dihydrolase (rxn00299[c0]), EC 3.5.4.16
   H2O + GTP -> H+ + Formate + 7,8-Dihydroneopterin 3'-triphosphate  (cytosol)
   Genes: mmp0034

6. dUTP nucleotidohydrolase (rxn01519[c0]), EC 3.6.1.19, 3.6.1.23
   H2O + dUTP -> PPi + dUMP  (cytosol)
   Genes: mmp1075 or mmp1426